Peptidoglycan biosynthesis - Corynebacterium glutamicum K051
KEGG pathway cgu00550
Organism: Corynebacterium glutamicum K051 (Prokaryotes > Bacteria > Actinomycetota > Corynebacterium)
Genes are placed on KEGG's reference pathway by orthology. The organism may not use every step.
Class: Metabolism > Glycan biosynthesis and metabolism

Peptidoglycan is a macromolecule made of long aminosugar strands cross-linked by short peptides. It forms the cell wall in bacteria surrounding the cytoplasmic membrane. The glycan strands are typically comprised of repeating N-acetylglucosamine (GlcNAc) and N-acetylmuramic acid (MurNAc) disaccharides. Each MurNAc is linked to a peptide of three to five amino acid residues. Disaccharide subunits are first assembled on the cytoplasmic side of the bacterial membrane on a polyisoprenoid anchor (lipid I and II). Polymerization of disaccharide subunits by transglycosylases and cross-linking of glycan strands by transpeptidases occur on the other side of the membrane. Bacterial cell wall biosynthesis inhibitors form a major class of antibiotics.

Reactions
  UDP-N-acetyl-alpha-D-glucosamine => UDP-N-acetyl-3-(1-carboxyvinyl)-D-glucosamine. Phosphoenolpyruvate + UDP-N-acetyl-alpha-D-glucosamine <=> UDP-N-acetyl-3-(1-carboxyvinyl)-D-glucosamine + Orthophosphate (R00660, EC 2.5.1.7). Catalysed by UDP-N-acetylglucosamine 1-carboxyvinyltransferase: MurA (WA5_0345), MurA2 (WA5_2470).
  UDP-N-acetyl-3-(1-carboxyvinyl)-D-glucosamine => UDP-N-acetylmuramate. UDP-N-acetylmuramate + NAD+ <=> UDP-N-acetyl-3-(1-carboxyvinyl)-D-glucosamine + NADH + H+ (R03191, EC 1.3.1.98). Catalysed by UDP-N-acetylmuramate dehydrogenase: MurB (WA5_0346), MurB (WA5_0386).
  UDP-N-acetylmuramate => UDP-N-acetylmuramoyl-L-alanine. ATP + UDP-N-acetylmuramate + L-Alanine <=> ADP + Orthophosphate + UDP-N-acetylmuramoyl-L-alanine (R03193, EC 6.3.2.8). Catalysed by UDP-N-acetylmuramate--alanine ligase: MurC (WA5_2077).
  UDP-N-acetylmuramoyl-L-alanine => UDP-N-acetylmuramoyl-L-alanyl-D-glutamate. ATP + UDP-N-acetylmuramoyl-L-alanine + D-Glutamate <=> ADP + Orthophosphate + UDP-N-acetylmuramoyl-L-alanyl-D-glutamate (R02783, EC 6.3.2.9). Catalysed by UDP-N-acetylmuramoylalanine--D-glutamate ligase: MurD (WA5_2080).
  UDP-N-acetylmuramoyl-L-alanyl-gamma-D-glutamyl-L-lysine + D-Alanyl-D-alanine => UDPMurNAc(oyl-L-Ala-D-gamma-Glu-L-Lys-D-Ala-D-Ala). ATP + UDP-N-acetylmuramoyl-L-alanyl-gamma-D-glutamyl-L-lysine + D-Alanyl-D-alanine <=> ADP + Orthophosphate + UDPMurNAc(oyl-L-Ala-D-gamma-Glu-L-Lys-D-Ala-D-Ala) (R04573, EC 6.3.2.10). Catalysed by UDP-N-acetylmuramoyl-tripeptide--D-alanyl-D-alanine ligase: MurF (WA5_2082).
  UDPMurNAc(oyl-L-Ala-D-gamma-Glu-L-Lys-D-Ala-D-Ala) + di-trans,poly-cis-Undecaprenyl phosphate => MurAc(oyl-L-Ala-D-gamma-Glu-L-Lys-D-Ala-D-Ala)-diphospho-undecaprenol. UDPMurNAc(oyl-L-Ala-D-gamma-Glu-L-Lys-D-Ala-D-Ala) + di-trans,poly-cis-Undecaprenyl phosphate <=> UMP + MurAc(oyl-L-Ala-D-gamma-Glu-L-Lys-D-Ala-D-Ala)-diphospho-undecaprenol (R05629, EC 2.7.8.13). Catalysed by phospho-N-acetylmuramoyl-pentapeptide-transferase: MraY (WA5_2081).
  MurAc(oyl-L-Ala-D-gamma-Glu-L-Lys-D-Ala-D-Ala)-diphospho-undecaprenol => Undecaprenyl-diphospho-N-acetylmuramoyl-(N-acetylglucosamine)-L-alanyl-gamma-D-glutamyl-L-lysyl-D-alanyl-D-alanine. MurAc(oyl-L-Ala-D-gamma-Glu-L-Lys-D-Ala-D-Ala)-diphospho-undecaprenol + UDP-N-acetyl-alpha-D-glucosamine <=> Undecaprenyl-diphospho-N-acetylmuramoyl-(N-acetylglucosamine)-L-alanyl-gamma-D-glutamyl-L-lysyl-D-alanyl-D-alanine + UDP (R05662, EC 2.4.1.227). Catalysed by UDP-N-acetylglucosamine--N-acetylmuramyl-(pentapeptide) pyrophosphoryl-undecaprenol N-acetylglucosamine transferase: MurG (WA5_2078).
  Undecaprenyl-diphospho-N-acetylmuramoyl-(N-acetylglucosamine)-L-alanyl-gamma-D-glutamyl-L-lysyl-D-alanyl-D-alanine => Undecaprenyl-diphospho-N-acetylmuramoyl-(N-acetylglucosamine)-L-alanyl-D-isoglutaminyl-L-lysyl-D-alanyl-D-alanine. ATP + Undecaprenyl-diphospho-N-acetylmuramoyl-(N-acetylglucosamine)-L-alanyl-gamma-D-glutamyl-L-lysyl-D-alanyl-D-alanine + Ammonia <=> ADP + Orthophosphate + Undecaprenyl-diphospho-N-acetylmuramoyl-(N-acetylglucosamine)-L-alanyl-D-isoglutaminyl-L-lysyl-D-alanyl-D-alanine (R05030, EC 6.3.5.13). Catalysed by lipid II isoglutaminyl synthase (glutamine-hydrolysing): CobQ (WA5_0242); lipid II isoglutaminyl synthase (glutamine-hydrolysing): WA5_0243.
  UDP-N-acetylmuramoyl-L-alanyl-D-glutamate => UDP-N-acetylmuramoyl-L-alanyl-gamma-D-glutamyl-meso-2,6-diaminopimelate. ATP + UDP-N-acetylmuramoyl-L-alanyl-D-glutamate + meso-2,6-Diaminoheptanedioate <=> ADP + Orthophosphate + UDP-N-acetylmuramoyl-L-alanyl-gamma-D-glutamyl-meso-2,6-diaminopimelate (R02788, EC 6.3.2.13). Catalysed by UDP-N-acetylmuramoyl-L-alanyl-D-glutamate--2,6-diaminopimelate ligase: MurE (WA5_2083).
  UDP-N-acetylmuramoyl-L-alanyl-gamma-D-glutamyl-meso-2,6-diaminopimelate + D-Alanyl-D-alanine => UDP-N-acetylmuramoyl-L-alanyl-D-glutamyl-6-carboxy-L-lysyl-D-alanyl-D-alanine. ATP + UDP-N-acetylmuramoyl-L-alanyl-gamma-D-glutamyl-meso-2,6-diaminopimelate + D-Alanyl-D-alanine <=> ADP + Orthophosphate + UDP-N-acetylmuramoyl-L-alanyl-D-glutamyl-6-carboxy-L-lysyl-D-alanyl-D-alanine (R04617, EC 6.3.2.10). Catalysed by UDP-N-acetylmuramoyl-tripeptide--D-alanyl-D-alanine ligase: MurF.
  UDP-N-acetylmuramoyl-L-alanyl-D-glutamyl-6-carboxy-L-lysyl-D-alanyl-D-alanine + di-trans,poly-cis-Undecaprenyl phosphate => Undecaprenyl-diphospho-N-acetylmuramoyl-L-alanyl-D-glutamyl-meso-2,6-diaminopimeloyl-D-alanyl-D-alanine. UDP-N-acetylmuramoyl-L-alanyl-D-glutamyl-6-carboxy-L-lysyl-D-alanyl-D-alanine + di-trans,poly-cis-Undecaprenyl phosphate <=> UMP + Undecaprenyl-diphospho-N-acetylmuramoyl-L-alanyl-D-glutamyl-meso-2,6-diaminopimeloyl-D-alanyl-D-alanine (R05630, EC 2.7.8.13). Catalysed by phospho-N-acetylmuramoyl-pentapeptide-transferase: MraY.
  Undecaprenyl-diphospho-N-acetylmuramoyl-L-alanyl-D-glutamyl-meso-2,6-diaminopimeloyl-D-alanyl-D-alanine => Undecaprenyl-diphospho-N-acetylmuramoyl-(N-acetylglucosamine)-L-alanyl-D-glutamyl-meso-2,6-diaminopimeloyl-D-alanyl-D-alanine. Undecaprenyl-diphospho-N-acetylmuramoyl-L-alanyl-D-glutamyl-meso-2,6-diaminopimeloyl-D-alanyl-D-alanine + UDP-N-acetyl-alpha-D-glucosamine <=> Undecaprenyl-diphospho-N-acetylmuramoyl-(N-acetylglucosamine)-L-alanyl-D-glutamyl-meso-2,6-diaminopimeloyl-D-alanyl-D-alanine + UDP (R05032, EC 2.4.1.227). Catalysed by UDP-N-acetylglucosamine--N-acetylmuramyl-(pentapeptide) pyrophosphoryl-undecaprenol N-acetylglucosamine transferase: MurG.
  UDP-N-acetyl-3-(1-carboxyvinyl)-D-glucosamine => UDP-N-acetylmuramate. UDP-N-acetylmuramate + NADP+ <=> UDP-N-acetyl-3-(1-carboxyvinyl)-D-glucosamine + NADPH + H+ (R03192, EC 1.3.1.98). Catalysed by UDP-N-acetylmuramate dehydrogenase: MurB.
  D-Alanine <=> D-Alanyl-D-alanine. ATP + 2 D-Alanine <=> ADP + Orthophosphate + D-Alanyl-D-alanine (R01150, EC 6.3.2.4). Catalysed by D-alanine-D-alanine ligase: Ddl (WA5_1267).
  trans,trans-Farnesyl diphosphate => di-trans,poly-cis-Undecaprenyl diphosphate. trans,trans-Farnesyl diphosphate + 8 Isopentenyl diphosphate <=> di-trans,poly-cis-Undecaprenyl diphosphate + 8 Diphosphate (R06447, EC 2.5.1.31). Catalysed by undecaprenyl diphosphate synthase: UppS2 (WA5_2203).
  di-trans,poly-cis-Undecaprenyl diphosphate => di-trans,poly-cis-Undecaprenyl phosphate. di-trans,poly-cis-Undecaprenyl diphosphate + H2O <=> di-trans,poly-cis-Undecaprenyl phosphate + Orthophosphate (R05627, EC 3.6.1.27). Catalysed by undecaprenyl-diphosphatase: UppP (WA5_1458).

Other genes on the map
  RodA (WA5_0043): bacterial cell division membrane protein [K03588; EC 2.4.99.28]
  FtsW (WA5_2079): bacterial cell division membrane protein [K03588; EC 2.4.99.28]
  FtsI (WA5_2084): cell division protein FtsI [K03587; EC 3.4.16.4]
  PbpA (WA5_0042): cell division protein FtsI [K05364]
  Dac (WA5_0650): D-alanyl-D-alanine carboxypeptidase [K07258; EC 3.4.16.4]
  DacB (WA5_2606): D-alanyl-D-alanine carboxypeptidase [K07259; EC 3.4.16.4, 3.4.21.-]
